m_model (jdtibochab/coralme-models): Citric Acid Cycle
Organism: an organism or community that the file does not name
7 reactions and 17 genes.

1. fumarate reductase
   Fumarate + Menaquinol 8 → Menaquinone 8 + Succinate  (cytosol)
   Genes: CLJU_c22800 and CLJU_c22820

2. fumarase, EC 4.2.1.2
   Fumarate + H2O ⇌ L-Malate  (cytosol)
   Genes: CLJU_c40600 and CLJU_c40590

3. malate dehydrogenase, EC 1.1.1.299, 1.1.1.37
   L-Malate + NAD+ ⇌ H+ + NADH + Oxaloacetate  (cytosol)
   Genes: CLJU_c05920

4. citrate synthase, EC 2.3.3.1, 2.3.3.16, 2.3.3.3
   Acetyl-CoA + H2O + Oxaloacetate → Citrate + CoA + H+  (cytosol)
   Genes: CLJU_c06610

5. aconitase (half-reaction A, Citrate hydro-lyase), EC 4.2.1.3
   Citrate ⇌ cis-Aconitate + H2O  (cytosol)
   Genes: CLJU_c06620 or CLJU_c30460

6. aconitase (half-reaction B, Isocitrate hydro-lyase), EC 4.2.1.3
   cis-Aconitate + H2O ⇌ Isocitrate  (cytosol)
   Genes: CLJU_c30460 or CLJU_c06620

7. Citrate lyase, EC 4.1.3.6
   Citrate → Acetate + Oxaloacetate  (cytosol)
   Genes: (CLJU_c25340 or CLJU_c40580 or CLJU_c30490) and (CLJU_c30480 or CLJU_c25330 or CLJU_c40570) and (CLJU_c25320 or CLJU_c40560 or CLJU_c30470)